One subsystem of Prevotella corporis MJR7716 (ModelSEED/AGORA2_models), a genome-scale metabolic model of Prevotella corporis: 67 reactions and 6 genes.
The model file names no subsystems; reactions are grouped by the subsystem or pathway that their identifiers have in BiGG, VMH, KEGG or MetaCyc, so a group may be only a fragment of its pathway.

1. 10-methyl-trans-undec-2-enoyl-ACPNAD+ oxidoreductase (A-specific), EC 1.3.1.9
   10-methyl-trans-undec-2-enoyl-ACP + H+ + NADH → 10-methyl-undecanoyl-ACP + NAD+  (cytoplasm)
   Genes: Prevotella_corporis_MJR7716__.RAST.CDS.208

2. 10-methyl-undecanoyl-ACPmalonyl-[acyl-carrier-protein] C-acyltransferase (decarboxylating), EC 2.3.1.41
   10-methyl-undecanoyl-ACP + H+ + Malonyl-[acyl-carrier protein] → 12-methyl-3-oxo-tridecanoyl-ACP + acyl carrier protein + CO2  (cytoplasm)
   Genes: Prevotella_corporis_MJR7716__.RAST.CDS.2671 and Prevotella_corporis_MJR7716__.RAST.CDS.2464

3. 12-methyl-3-oxo-tridecanoyl-ACPNADP+ oxidoreductase, EC 1.1.1.100
   12-methyl-3-oxo-tridecanoyl-ACP + H+ + NADPH ⇌ 12-methyl-3-hydroxy-tridecanoyl-ACP + NADP+  (cytoplasm)
   Genes: Prevotella_corporis_MJR7716__.RAST.CDS.363

4. Fatty-acyl-ACP synthase (n-C14:0ACP), reversed
   acyl carrier protein + CO2 + H2O + Myristoyl-ACP (n-C14:0ACP) + 2 NADP+ → Dodecanoyl-ACP (n-C12:0ACP) + 3 H+ + Malonyl-[acyl-carrier protein] + 2 NADPH  (cytoplasm)

5. 10-methyl-dodecanoyl-ACPmalonyl-[acyl-carrier-protein] C-acyltransferase (decarboxylating), EC 2.3.1.41
   10-methyl-dodecanoyl-ACP + H+ + Malonyl-[acyl-carrier protein] → 12-methyl-3-oxo-tetra-decanoyl-ACP + acyl carrier protein + CO2  (cytoplasm)
   Genes: Prevotella_corporis_MJR7716__.RAST.CDS.2671 and Prevotella_corporis_MJR7716__.RAST.CDS.2464

6. 12-methyl-3-oxo-tetra-decanoyl-ACPNADP+ oxidoreductase, EC 1.1.1.100
   12-methyl-3-oxo-tetra-decanoyl-ACP + H+ + NADPH ⇌ 12-methyl-3-hydroxy-tetra-decanoyl-ACP + NADP+  (cytoplasm)
   Genes: Prevotella_corporis_MJR7716__.RAST.CDS.363

7. 11-methyl-dodecanoyl-ACPmalonyl-[acyl-carrier-protein] C-acyltransferase (decarboxylating), EC 2.3.1.41
   11-methyl-dodecanoyl-ACP + H+ + Malonyl-[acyl-carrier protein] → 13-methyl-3-oxo-tetra-decanoyl-ACP + acyl carrier protein + CO2  (cytoplasm)
   Genes: Prevotella_corporis_MJR7716__.RAST.CDS.2671 and Prevotella_corporis_MJR7716__.RAST.CDS.2464

8. 13-methyl-3-oxo-tetra-decanoyl-ACPNADP+ oxidoreductase, EC 1.1.1.100
   13-methyl-3-oxo-tetra-decanoyl-ACP + H+ + NADPH ⇌ 13-methyl-3-hydroxy-tetra-decanoyl-ACP + NADP+  (cytoplasm)
   Genes: Prevotella_corporis_MJR7716__.RAST.CDS.363

9. 12-methyl-tridecanoyl-ACPmalonyl-[acyl-carrier-protein] C-acyltransferase (decarboxylating), EC 2.3.1.41
   12-methyl-tridecanoyl-ACP + H+ + Malonyl-[acyl-carrier protein] → 14-methyl-3-oxo-pentadecanoyl-ACP + acyl carrier protein + CO2  (cytoplasm)
   Genes: Prevotella_corporis_MJR7716__.RAST.CDS.2464 and Prevotella_corporis_MJR7716__.RAST.CDS.2671

10. 14-methyl-3-oxo-pentadecanoyl-ACPNADP+ oxidoreductase, EC 1.1.1.100
   14-methyl-3-oxo-pentadecanoyl-ACP + H+ + NADPH ⇌ 14-methyl-3-hydroxy-pentadecanoyl-ACP + NADP+  (cytoplasm)
   Genes: Prevotella_corporis_MJR7716__.RAST.CDS.363

11. 12-methyl-tetra-decanoyl-ACPmalonyl-[acyl-carrier-protein] C-acyltransferase (decarboxylating), EC 2.3.1.41
   12-methyl-tetra-decanoyl-ACP + H+ + Malonyl-[acyl-carrier protein] → 14-methyl-3-oxo-hexa-decanoyl-ACP + acyl carrier protein + CO2  (cytoplasm)
   Genes: Prevotella_corporis_MJR7716__.RAST.CDS.2671 and Prevotella_corporis_MJR7716__.RAST.CDS.2464

12. 14-methyl-3-oxo-hexa-decanoyl-ACPNADP+ oxidoreductase, EC 1.1.1.100
   14-methyl-3-oxo-hexa-decanoyl-ACP + H+ + NADPH ⇌ 14-methyl-3-hydroxy-hexa-decanoyl-ACP + NADP+  (cytoplasm)
   Genes: Prevotella_corporis_MJR7716__.RAST.CDS.363

13. 13-methyl-tetra-decanoyl-ACPmalonyl-[acyl-carrier-protein] C-acyltransferase (decarboxylating), EC 2.3.1.41
   13-methyl-tetra-decanoyl-ACP + H+ + Malonyl-[acyl-carrier protein] → 15-methyl-3-oxo-hexa-decanoyl-ACP + acyl carrier protein + CO2  (cytoplasm)
   Genes: Prevotella_corporis_MJR7716__.RAST.CDS.2464 and Prevotella_corporis_MJR7716__.RAST.CDS.2671

14. 15-methyl-3-oxo-hexa-decanoyl-ACPNADP+ oxidoreductase, EC 1.1.1.100
   15-methyl-3-oxo-hexa-decanoyl-ACP + H+ + NADPH ⇌ 15-methyl-3-hydroxy-hexa-decanoyl-ACP + NADP+  (cytoplasm)
   Genes: Prevotella_corporis_MJR7716__.RAST.CDS.363

15. 2-methylpropionyl-ACPmalonyl-[acyl-carrier-protein] C-acyltransferase (decarboxylating), EC 2.3.1.41
   2-methylpropionyl-ACP,isobutyryl-ACP + H+ + Malonyl-[acyl-carrier protein] → 4-methyl-3-oxo-pentanoyl-ACP + acyl carrier protein + CO2  (cytoplasm)
   Genes: Prevotella_corporis_MJR7716__.RAST.CDS.2464 and Prevotella_corporis_MJR7716__.RAST.CDS.2671

16. 4-methyl-3-oxo-pentanoyl-ACPNADP+ oxidoreductase, EC 1.1.1.100
   4-methyl-3-oxo-pentanoyl-ACP + H+ + NADPH ⇌ 4-methyl-3-hydroxy-pentanoyl-ACP + NADP+  (cytoplasm)
   Genes: Prevotella_corporis_MJR7716__.RAST.CDS.363

17. 3-methylbutanoyl-ACPmalonyl-[acyl-carrier-protein] C-acyltransferase (decarboxylating), EC 2.3.1.41
   3-methylbutanoyl-ACP,isovaleryl-ACP + H+ + Malonyl-[acyl-carrier protein] → 5-methyl-3-oxo-hexanoyl-ACP + acyl carrier protein + CO2  (cytoplasm)
   Genes: Prevotella_corporis_MJR7716__.RAST.CDS.2464 and Prevotella_corporis_MJR7716__.RAST.CDS.2671

18. 5-methyl-3-oxo-hexanoyl-ACPNADP+ oxidoreductase, EC 1.1.1.100
   5-methyl-3-oxo-hexanoyl-ACP + H+ + NADPH ⇌ 5-methyl-3-hydroxy-hexanoyl-ACP + NADP+  (cytoplasm)
   Genes: Prevotella_corporis_MJR7716__.RAST.CDS.363

19. 4-methyl-3-oxo-hexanoyl-ACPmalonyl-[acyl-carrier-protein] C-acyltransferase (decarboxylating), EC 2.3.1.41
   2-methylbutanoyl-ACP,2-methylbutyryl-ACP + H+ + Malonyl-[acyl-carrier protein] → 4-methyl-3-oxo-hexanoyl-ACP + acyl carrier protein + CO2  (cytoplasm)
   Genes: Prevotella_corporis_MJR7716__.RAST.CDS.2464 and Prevotella_corporis_MJR7716__.RAST.CDS.2671

20. 4-methyl-3-oxo-hexanoyl-ACPNADP+ oxidoreductase, EC 1.1.1.100
   4-methyl-3-oxo-hexanoyl-ACP + H+ + NADPH ⇌ 4-methyl-3-hydroxy-hexanoyl-ACP + NADP+  (cytoplasm)
   Genes: Prevotella_corporis_MJR7716__.RAST.CDS.363

21. 4-methyl-pentanoyl-ACPmalonyl-[acyl-carrier-protein] C-acyltransferase (decarboxylating), EC 2.3.1.41
   4-methyl-pentanoyl-ACP + H+ + Malonyl-[acyl-carrier protein] → 6-methyl-3-oxo-heptanoyl-ACP + acyl carrier protein + CO2  (cytoplasm)
   Genes: Prevotella_corporis_MJR7716__.RAST.CDS.2671 and Prevotella_corporis_MJR7716__.RAST.CDS.2464

22. 6-methyl-3-oxo-heptanoyl-ACPNADP+ oxidoreductase, EC 1.1.1.100
   6-methyl-3-oxo-heptanoyl-ACP + H+ + NADPH ⇌ 6-methyl-3-hydroxy-heptanoyl-ACP + NADP+  (cytoplasm)
   Genes: Prevotella_corporis_MJR7716__.RAST.CDS.363

23. 4-methyl-hexanoyl-ACPmalonyl-[acyl-carrier-protein] C-acyltransferase (decarboxylating), EC 2.3.1.41
   4-methyl-hexanoyl-ACP + H+ + Malonyl-[acyl-carrier protein] → 6-methyl-3-oxo-octanoyl-ACP + acyl carrier protein + CO2  (cytoplasm)
   Genes: Prevotella_corporis_MJR7716__.RAST.CDS.2464 and Prevotella_corporis_MJR7716__.RAST.CDS.2671

24. 6-methyl-3-oxo-octanoyl-ACPNADP+ oxidoreductase, EC 1.1.1.100
   6-methyl-3-oxo-octanoyl-ACP + H+ + NADPH ⇌ 6-methyl-3-hydroxy-octanoyl-ACP + NADP+  (cytoplasm)
   Genes: Prevotella_corporis_MJR7716__.RAST.CDS.363

25. 5-methyl-hexanoyl-ACPmalonyl-[acyl-carrier-protein] C-acyltransferase (decarboxylating), EC 2.3.1.41
   5-methyl-hexanoyl-ACP + H+ + Malonyl-[acyl-carrier protein] → 7-methyl-3-oxo-octanoyl-ACP + acyl carrier protein + CO2  (cytoplasm)
   Genes: Prevotella_corporis_MJR7716__.RAST.CDS.2464 and Prevotella_corporis_MJR7716__.RAST.CDS.2671

26. 7-methyl-3-oxo-octanoyl-ACPNADP+ oxidoreductase, EC 1.1.1.100
   7-methyl-3-oxo-octanoyl-ACP + H+ + NADPH ⇌ 7-methyl-3-hydroxy-octanoyl-ACP + NADP+  (cytoplasm)
   Genes: Prevotella_corporis_MJR7716__.RAST.CDS.363

27. 6-methyl-heptanoyl-ACPmalonyl-[acyl-carrier-protein] C-acyltransferase (decarboxylating), EC 2.3.1.41
   6-methyl-heptanoyl-ACP + H+ + Malonyl-[acyl-carrier protein] → 8-methyl-3-oxo-nonanoyl-ACP + acyl carrier protein + CO2  (cytoplasm)
   Genes: Prevotella_corporis_MJR7716__.RAST.CDS.2671 and Prevotella_corporis_MJR7716__.RAST.CDS.2464

28. 8-methyl-3-oxo-nonanoyl-ACPNADP+ oxidoreductase, EC 1.1.1.100
   8-methyl-3-oxo-nonanoyl-ACP + H+ + NADPH ⇌ 8-methyl-3-hydroxy-nonanoyl-ACP + NADP+  (cytoplasm)
   Genes: Prevotella_corporis_MJR7716__.RAST.CDS.363

29. 6-methyl-octanoyl-ACPmalonyl-[acyl-carrier-protein] C-acyltransferase (decarboxylating), EC 2.3.1.41
   6-methyl-octanoyl-ACP + H+ + Malonyl-[acyl-carrier protein] → 8-methyl-3-oxo-decanoyl-ACP + acyl carrier protein + CO2  (cytoplasm)
   Genes: Prevotella_corporis_MJR7716__.RAST.CDS.2464 and Prevotella_corporis_MJR7716__.RAST.CDS.2671

30. 8-methyl-3-oxo-decanoyl-ACPNADP+ oxidoreductase, EC 1.1.1.100
   8-methyl-3-oxo-decanoyl-ACP + H+ + NADPH ⇌ 8-methyl-3-hydroxy-decanoyl-ACP + NADP+  (cytoplasm)
   Genes: Prevotella_corporis_MJR7716__.RAST.CDS.363

31. 7-methyl-octanoyl-ACPmalonyl-[acyl-carrier-protein] C-acyltransferase (decarboxylating), EC 2.3.1.41
   7-methyl-octanoyl-ACP + H+ + Malonyl-[acyl-carrier protein] → 9-methyl-3-oxo-decanoyl-ACP + acyl carrier protein + CO2  (cytoplasm)
   Genes: Prevotella_corporis_MJR7716__.RAST.CDS.2464 and Prevotella_corporis_MJR7716__.RAST.CDS.2671

32. 9-methyl-3-oxo-decanoyl-ACPNADP+ oxidoreductase, EC 1.1.1.100
   9-methyl-3-oxo-decanoyl-ACP + H+ + NADPH ⇌ 9-methyl-3-hydroxy-decanoyl-ACP + NADP+  (cytoplasm)
   Genes: Prevotella_corporis_MJR7716__.RAST.CDS.363

33. 8-methyl-decanoyl-ACPmalonyl-[acyl-carrier-protein] C-acyltransferase (decarboxylating), EC 2.3.1.41
   8-methyl-decanoyl-ACP + H+ + Malonyl-[acyl-carrier protein] → 10-methyl-3-oxo-dodecanoyl-ACP + acyl carrier protein + CO2  (cytoplasm)
   Genes: Prevotella_corporis_MJR7716__.RAST.CDS.2464 and Prevotella_corporis_MJR7716__.RAST.CDS.2671

34. 10-methyl-3-oxo-dodecanoyl-ACPNADP+ oxidoreductase, EC 1.1.1.100
   10-methyl-3-oxo-dodecanoyl-ACP + H+ + NADPH ⇌ 10-methyl-3-hydroxy-dodecanoyl-ACP + NADP+  (cytoplasm)
   Genes: Prevotella_corporis_MJR7716__.RAST.CDS.363

35. 8-methyl-nonanoyl-ACPmalonyl-[acyl-carrier-protein] C-acyltransferase (decarboxylating), EC 2.3.1.41
   8-methyl-nonanoyl-ACP + H+ + Malonyl-[acyl-carrier protein] → 10-methyl-3-oxo-undecanoyl-ACP + acyl carrier protein + CO2  (cytoplasm)
   Genes: Prevotella_corporis_MJR7716__.RAST.CDS.2464 and Prevotella_corporis_MJR7716__.RAST.CDS.2671

36. 10-methyl-3-oxo-undecanoyl-ACPNADP+ oxidoreductase, EC 1.1.1.100
   10-methyl-3-oxo-undecanoyl-ACP + H+ + NADPH ⇌ 10-methyl-3-hydroxy-undecanoyl-ACP + NADP+  (cytoplasm)
   Genes: Prevotella_corporis_MJR7716__.RAST.CDS.363

37. 9-methyl-decanoyl-ACPmalonyl-[acyl-carrier-protein] C-acyltransferase (decarboxylating), EC 2.3.1.41
   9-methyl-decanoyl-ACP + H+ + Malonyl-[acyl-carrier protein] → 11-methyl-3-oxo-dodecanoyl-ACP + acyl carrier protein + CO2  (cytoplasm)
   Genes: Prevotella_corporis_MJR7716__.RAST.CDS.2464 and Prevotella_corporis_MJR7716__.RAST.CDS.2671

38. 11-methyl-3-oxo-dodecanoyl-ACPNADP+ oxidoreductase, EC 1.1.1.100
   11-methyl-3-oxo-dodecanoyl-ACP + H+ + NADPH ⇌ 11-methyl-3-hydroxy-dodecanoyl-ACP + NADP+  (cytoplasm)
   Genes: Prevotella_corporis_MJR7716__.RAST.CDS.363

39. 10-methyl-trans-dodec-2-enoyl-ACPNAD+ oxidoreductase (A-specific), EC 1.3.1.9
   10-methyl-trans-dodec-2-enoyl-ACP + H+ + NADH → 10-methyl-dodecanoyl-ACP + NAD+  (cytoplasm)
   Genes: Prevotella_corporis_MJR7716__.RAST.CDS.208

40. 11-methyl-trans-dodec-2-enoyl-ACPNAD+ oxidoreductase (A-specific), EC 1.3.1.9
   11-methyl-trans-dodec-2-enoyl-ACP + H+ + NADH → 11-methyl-dodecanoyl-ACP + NAD+  (cytoplasm)
   Genes: Prevotella_corporis_MJR7716__.RAST.CDS.208

41. 12-methyl-trans-tridec-2-enoyl-ACPNAD+ oxidoreductase (A-specific), EC 1.3.1.9
   12-methyl-trans-tridec-2-enoyl-ACP + H+ + NADH → 12-methyl-tridecanoyl-ACP + NAD+  (cytoplasm)
   Genes: Prevotella_corporis_MJR7716__.RAST.CDS.208

42. 12-methyl-trans-tetra-dec-2-enoyl-ACPNAD+ oxidoreductase (A-specific), EC 1.3.1.9
   12-methyl-trans-tetra-dec-2-enoyl-ACP + H+ + NADH → 12-methyl-tetra-decanoyl-ACP + NAD+  (cytoplasm)
   Genes: Prevotella_corporis_MJR7716__.RAST.CDS.208

43. 13-methyl-trans-tetra-dec-2-enoyl-ACPNAD+ oxidoreductase (A-specific), EC 1.3.1.9
   13-methyl-trans-tetra-dec-2-enoyl-ACP + H+ + NADH → 13-methyl-tetra-decanoyl-ACP + NAD+  (cytoplasm)
   Genes: Prevotella_corporis_MJR7716__.RAST.CDS.208

44. 14-methyl-trans-pentadec-2-enoyl-ACPNAD+ oxidoreductase (A-specific), EC 1.3.1.9
   14-methyl-trans-pentadec-2-enoyl-ACP + H+ + NADH → 14-methyl-pentadecanoyl-ACP + NAD+  (cytoplasm)
   Genes: Prevotella_corporis_MJR7716__.RAST.CDS.208

45. 14-methyl-trans-hexa-dec-2-enoyl-ACPNAD+ oxidoreductase (A-specific), EC 1.3.1.9
   14-methyl-trans-hexa-dec-2-enoyl-ACP + H+ + NADH → 14-methyl-hexa-decanoyl-ACP + NAD+  (cytoplasm)
   Genes: Prevotella_corporis_MJR7716__.RAST.CDS.208

46. 15-methyl-trans-hexa-dec-2-enoyl-ACPNAD+ oxidoreductase (A-specific), EC 1.3.1.9
   15-methyl-trans-hexa-dec-2-enoyl-ACP + H+ + NADH → 15-methyl-hexa-decanoyl-ACP + NAD+  (cytoplasm)
   Genes: Prevotella_corporis_MJR7716__.RAST.CDS.208

47. 4-methyl-trans-pent-2-enoyl-ACPNAD+ oxidoreductase (A-specific), EC 1.3.1.9
   4-methyl-trans-pent-2-enoyl-ACP + H+ + NADH → 4-methyl-pentanoyl-ACP + NAD+  (cytoplasm)
   Genes: Prevotella_corporis_MJR7716__.RAST.CDS.208

48. 4-methyl-trans-hex-2-enoyl-ACPNAD+ oxidoreductase (A-specific), EC 1.3.1.9
   4-methyl-trans-hex-2-enoyl-ACP + H+ + NADH → 4-methyl-hexanoyl-ACP + NAD+  (cytoplasm)
   Genes: Prevotella_corporis_MJR7716__.RAST.CDS.208

49. 5-methyl-trans-hex-2-enoyl-ACPNAD+ oxidoreductase (A-specific), EC 1.3.1.9
   5-methyl-trans-hex-2-enoyl-ACP + H+ + NADH → 5-methyl-hexanoyl-ACP + NAD+  (cytoplasm)
   Genes: Prevotella_corporis_MJR7716__.RAST.CDS.208

50. 6-methyl-trans-hept-2-enoyl-ACPNAD+ oxidoreductase (A-specific), EC 1.3.1.9
   6-methyl-trans-hept-2-enoyl-ACP + H+ + NADH → 6-methyl-heptanoyl-ACP + NAD+  (cytoplasm)
   Genes: Prevotella_corporis_MJR7716__.RAST.CDS.208

51. 6-methyl-trans-oct-2-enoyl-ACPNAD+ oxidoreductase (A-specific), EC 1.3.1.9
   6-methyl-trans-oct-2-enoyl-ACP + H+ + NADH → 6-methyl-octanoyl-ACP + NAD+  (cytoplasm)
   Genes: Prevotella_corporis_MJR7716__.RAST.CDS.208

52. 7-methyl-trans-oct-2-enoyl-ACPNAD+ oxidoreductase (A-specific), EC 1.3.1.9
   7-methyl-trans-oct-2-enoyl-ACP + H+ + NADH → 7-methyl-octanoyl-ACP + NAD+  (cytoplasm)
   Genes: Prevotella_corporis_MJR7716__.RAST.CDS.208

53. 8-methyl-trans-dec-2-enoyl-ACPNAD+ oxidoreductase (A-specific), EC 1.3.1.9
   8-methyl-trans-dec-2-enoyl-ACP + H+ + NADH → 8-methyl-decanoyl-ACP + NAD+  (cytoplasm)
   Genes: Prevotella_corporis_MJR7716__.RAST.CDS.208

54. 8-methyl-trans-non-2-enoyl-ACPNAD+ oxidoreductase (A-specific), EC 1.3.1.9
   8-methyl-trans-non-2-enoyl-ACP + H+ + NADH → 8-methyl-nonanoyl-ACP + NAD+  (cytoplasm)
   Genes: Prevotella_corporis_MJR7716__.RAST.CDS.208

55. 9-methyl-trans-dec-2-enoyl-ACPNAD+ oxidoreductase (A-specific), EC 1.3.1.9
   9-methyl-trans-dec-2-enoyl-ACP + H+ + NADH → 9-methyl-decanoyl-ACP + NAD+  (cytoplasm)
   Genes: Prevotella_corporis_MJR7716__.RAST.CDS.208

56. Fatty-Acid- Coenzyme A Ligase (Tetradecanoate), EC 6.2.1.3
   ATP + CoA + tetradecanoate (n-C14:0) → AMP + Diphosphate + Tetradecanoyl-CoA (n-C14:0CoA)  (cytoplasm)
   Genes: Prevotella_corporis_MJR7716__.RAST.CDS.1598 or Prevotella_corporis_MJR7716__.RAST.CDS.1750

57. C160 Fatty Acid Activation, EC 6.2.1.3
   ATP + CoA + Hexadecanoate (n-C16:0) → AMP + Palmitoyl-CoA (n-C16:0CoA) + Diphosphate  (cytoplasm)
   Genes: Prevotella_corporis_MJR7716__.RAST.CDS.1750 or Prevotella_corporis_MJR7716__.RAST.CDS.1598

58. C180 Fatty Acid Activation, EC 6.2.1.3
   ATP + CoA + octadecanoate (n-C18:0) → AMP + Diphosphate + Stearoyl-CoA (n-C18:0CoA)  (cytoplasm)
   Genes: Prevotella_corporis_MJR7716__.RAST.CDS.1598 or Prevotella_corporis_MJR7716__.RAST.CDS.1750

59. C181 Fatty Acid Activation, EC 6.2.1.3
   ATP + CoA + octadecenoate (n-C18:1) → AMP + Octadecenoyl-CoA (n-C18:1CoA) + Diphosphate  (cytoplasm)
   Genes: Prevotella_corporis_MJR7716__.RAST.CDS.1598 or Prevotella_corporis_MJR7716__.RAST.CDS.1750

60. fatty-acid--CoA ligase (ANTEISO15), EC 6.2.1.3
   ATP + CoA + Fatty acid (Anteiso-C15:0) ⇌ fa4coa,Anteiso-C15:0 CoA Anteisopentadecanoyl-CoA + AMP + Diphosphate  (cytoplasm)
   Genes: Prevotella_corporis_MJR7716__.RAST.CDS.1750 or Prevotella_corporis_MJR7716__.RAST.CDS.1598

61. fatty-acid--CoA ligase (ISO14), EC 6.2.1.3
   ATP + CoA + Fatty acid (Iso-C14:0) ⇌ AMP + fa1coa,Iso-C14:0 CoA Isotetradecanoyl-CoA + Diphosphate  (cytoplasm)
   Genes: Prevotella_corporis_MJR7716__.RAST.CDS.1750 or Prevotella_corporis_MJR7716__.RAST.CDS.1598

62. fatty-acid--CoA ligase (ISO15), EC 6.2.1.3
   ATP + CoA + Fatty acid (Iso-C15:0) ⇌ AMP + fa3coa,Iso-C15:0 CoA Isopentadecanoyl-CoA + Diphosphate  (cytoplasm)
   Genes: Prevotella_corporis_MJR7716__.RAST.CDS.1750 or Prevotella_corporis_MJR7716__.RAST.CDS.1598

63. fatty-acid--CoA ligase (ISO16), EC 6.2.1.3
   ATP + CoA + Fatty acid (iso-C16:0) ⇌ AMP + fa6coa,Iso-C16:0 CoA Isohexadecanoyl-CoA + Diphosphate  (cytoplasm)
   Genes: Prevotella_corporis_MJR7716__.RAST.CDS.1598 or Prevotella_corporis_MJR7716__.RAST.CDS.1750

64. b-ketoacyl synthetase (Iso-C17:0), EC 2.3.1.41
   17 H+ + Isovaleryl-CoA + 6 Malonyl-CoA + 12 NADPH → 6 CO2 + 7 CoA + Fatty acid (Iso-C17:0) + 5 H2O + 12 NADP+  (cytoplasm)

65. fatty-acid--CoA ligase (ISO17), EC 6.2.1.3
   ATP + CoA + Fatty acid (Iso-C17:0) ⇌ AMP + fa11coa, Iso-C17:0 CoA Isoheptadecanoyl-CoA + Diphosphate  (cytoplasm)
   Genes: Prevotella_corporis_MJR7716__.RAST.CDS.1750 or Prevotella_corporis_MJR7716__.RAST.CDS.1598

66. b-ketoacyl synthetase (Anteiso-C17:0), EC 2.3.1.41
   2-methylbutanoyl-CoA(4-) + 17 H+ + 6 Malonyl-CoA + 12 NADPH → 6 CO2 + 7 CoA + Fatty acid (Anteiso-C17:0) + 5 H2O + 12 NADP+  (cytoplasm)

67. fatty-acid--CoA ligase (ANTEISO17), EC 6.2.1.3
   ATP + CoA + Fatty acid (Anteiso-C17:0) ⇌ fa12coa,Anteiso-C17:0 CoA Anteisoheptadecanoyl-CoA + AMP + Diphosphate  (cytoplasm)
   Genes: Prevotella_corporis_MJR7716__.RAST.CDS.1598 or Prevotella_corporis_MJR7716__.RAST.CDS.1750

Genes: Prevotella_corporis_MJR7716__.RAST.CDS.363, Prevotella_corporis_MJR7716__.RAST.CDS.2671, Prevotella_corporis_MJR7716__.RAST.CDS.2464, Prevotella_corporis_MJR7716__.RAST.CDS.208, Prevotella_corporis_MJR7716__.RAST.CDS.1598, Prevotella_corporis_MJR7716__.RAST.CDS.1750

Subsystem: Fatty acid synthesis